Porphyrin and chlorophyll metabolism in Lactiplantibacillus plantarum
Subsystem of Lactobacillus plantarum strain FlyG11.2.6 (Tjmoutinho/Lactobacillus), a genome-scale metabolic model of Lactiplantibacillus plantarum. It holds 18 reactions and 5 genes.
The model file names no subsystems; reactions are grouped by the subsystem or pathway that their identifiers have in BiGG, VMH, KEGG or MetaCyc, so a group may be only a fragment of its pathway.

1. precorrin-8X methylmutase (rxn04052_c), EC 5.4.1.2, 5.4.99.60
   2 H+ + Cobalt-precorrin 8 ⇌ Cobyrinate  (cytosol)
   Genes: 1590_._610_._peg_._602

2. Precorrin 8X 11,12-methylmutase (rxn03512_c), EC 5.4.1.2, 5.4.99.61
   3 H+ + Precorrin 8 ⇌ Hydrogenobyrinate  (cytosol)
   Genes: 1590_._610_._peg_._602

3. rxn06887 (rxn06887_c), EC 6.3.5.9
   2 H2O + 2 ATP + 2 L-Glutamine + Hydrogenobyrinate ⇌ 2 ADP + 2 Phosphate + 2 L-Glutamate + 2 H+ + Hydrogenobyrinate diamide  (cytosol)
   Genes: 1590_._610_._peg_._2095

4. L-Glutamate:tRNA(Glu) ligase (AMP-forming) (rxn06937_c), EC 6.1.1.17, 6.1.1.24
   ATP + L-Glutamate + tRNA-Glu → PPi + AMP + H+ + L-Glutamyl-tRNA-Glu  (cytosol)
   Genes: 1590_._610_._peg_._703

5. protoheme ferro-lyase (protoporphyrin-forming) (rxn00224_c), EC 4.99.1.1
   Protoporphyrin + Fe2+ ⇌ Heme + 2 H+  (cytosol)
   Genes: 1590_._610_._peg_._3291

6. Nicotinate-nucleotide:dimethylbenzimidazole phospho-D-ribosyltransferase (rxn02897_c), EC 2.4.2.21
   Nicotinate ribonucleotide + Dimethylbenzimidazole → H+ + Niacin + alpha-Ribazole 5'-phosphate  (cytosol)

7. alpha-ribazole 5-phosphate phosphatase (rxn03150_c), EC 3.1.3.73
   H2O + alpha-Ribazole 5'-phosphate → Phosphate + alpha-Ribazole  (cytosol)

8. Adenosylcobalamin 5'-phosphate synthase (rxn03538_c), EC 2.7.8.26
   alpha-Ribazole + Adenosylcobinamide-GDP → H+ + GMP + Calomide  (cytosol)

9. Protoporphyrinogen-IX:oxygen oxidoreductase (rxn02304_c), EC 1.3.3.4
   6 H2O + 2 Protoporphyrin → 3 O2 + 2 ProtoporphyrinogenIX  (cytosol)

10. Coproporphyrinogen:oxygen oxidoreductase(decarboxylating) (rxn02303_c), EC 1.3.3.3
   2 H2O + 2 CO2 + ProtoporphyrinogenIX → O2 + 2 H+ + CoproporphyrinogenIII  (cytosol)

11. Uroporphyrinogen-III carboxy-lyase (rxn02288_c), EC 4.1.1.37
   4 CO2 + CoproporphyrinogenIII → 4 H+ + UroporphyrinogenIII  (cytosol)

12. S-Adenosyl-L-methionine:uroporphyrin-III C-methyltransferase (rxn02287_c), EC 2.1.1.107
   2 S-Adenosyl-L-methionine + UroporphyrinogenIII → 2 S-Adenosyl-homocysteine + H+ + Precorrin 2  (cytosol)

13. S-Adenosyl-L-methionine:uroporphyrin-III C-methyltransferase (rxn02774_c), EC 1.3.1.76
   NAD + Precorrin 2 → NADH + 2 H+ + Sirohydrochlorin  (cytosol)

14. S-Adenosyl-L-methionine:uroporphyrin-III C-methyltransferase (rxn02056_c), EC 4.99.1.4
   Sirohydrochlorin + Fe2+ → 2 H+ + Siroheme  (cytosol)

15. ATP:cobinamide Cobeta-adenosyltransferase (rxn05029_c), EC 2.5.1.17
   ATP + H+ + Cobinamide → Triphosphate + Adenosyl cobinamide  (cytosol)

16. Adenosyl cobinamide kinase (rxn03536_c), EC 2.7.1.156
   ATP + Adenosyl cobinamide ⇌ ADP + H+ + Adenosyl cobinamide phosphate  (cytosol)
   Genes: 1590_._610_._peg_._2878

17. rxn04413 (rxn04413_c), EC 2.7.1.156
   GTP + Adenosyl cobinamide ⇌ GDP + H+ + Adenosyl cobinamide phosphate  (cytosol)
   Genes: 1590_._610_._peg_._2878

18. Adenosyl cobinamide phosphate guanyltransferase (rxn03537_c), EC 2.7.7.62
   GTP + Adenosyl cobinamide phosphate → PPi + H+ + Adenosylcobinamide-GDP  (cytosol)

Genes: 1590_._610_._peg_._2095, 1590_._610_._peg_._703, 1590_._610_._peg_._2878, 1590_._610_._peg_._602, 1590_._610_._peg_._3291